Pathway: Sulfur cycle - Paenibacillus sp. FSL H7-0737
KEGG pathway paej01320
Organism: Paenibacillus sp. FSL H7-0737 (Prokaryotes > Bacteria > Bacilli > Paenibacillus)
Derived from the reference map by orthology, which does not show that the pathway is active here.
Class: Pathway map

Assimilatory sulfate reduction, sulfate => H2S (module M00176, complete in this genome):
Step 1: Sulfate => Adenylyl sulfate. ATP + Sulfate <=> Diphosphate + Adenylyl sulfate (R00529, EC 2.7.7.4). Catalysed by sulfate adenylyltransferase: sat (H70737_27390).
Step 2: Adenylyl sulfate => 3'-Phosphoadenylyl sulfate. ATP + Adenylyl sulfate <=> ADP + 3'-Phosphoadenylyl sulfate (R00509, EC 2.7.1.25). Catalysed by adenylylsulfate kinase: H70737_20030.
Step 3: 3'-Phosphoadenylyl sulfate => Sulfite. Thioredoxin + 3'-Phosphoadenylyl sulfate <=> Thioredoxin disulfide + Sulfite + Adenosine 3',5'-bisphosphate (R02021, EC 1.8.4.8). Catalysed by phosphoadenosine phosphosulfate reductase: H70737_27395.
Step 4: Sulfite => Hydrogen sulfide. Hydrogen sulfide + 3 NADP+ + 3 H2O <=> Sulfite + 3 NADPH + 3 H+ (R00858, EC 1.8.1.2). Catalysed by sulfite reductase (NADPH) flavoprotein alpha-component: H70737_20515; sulfite reductase (NADPH) hemoprotein beta-component: H70737_20510.

Further reactions:
  Hydrogen sulfide => L-Cysteine. O-Acetyl-L-serine + Hydrogen sulfide <=> L-Cysteine + Acetate (R00897, EC 2.5.1.47). Catalysed by cysteine synthase: H70737_00390, H70737_11285, H70737_13780.

Modules complete in this genome:
  Cysteine biosynthesis, serine => cysteine (M00021)
  Assimilatory sulfate reduction, sulfate => H2S (M00176)
